Cardiolipin Biosynthesis CL(18:0/18:2(9Z,12Z)/18:0/20:5(5Z,8Z,11Z,14Z,17Z)) (SMP0650109)

Organism: Rattus norvegicus
Category: Metabolite Pathway / Metabolic

Description
Cardiolipin (CL) is an important component of the inner mitochondrial membrane where it constitutes about 20% of the total lipid composition. It is essential for the optimal function of numerous enzymes that are involved in mitochondrial energy metabolism (Wikipedia). Cardiolipin biosynthesis occurs mainly in the mitochondria, but there also exists an alternative synthesis route for CDP-diacylglycerol that takes place in the endoplasmic reticulum. This second route may supplement this pathway. All membrane-localized enzymes are coloured dark green in the image. First, dihydroxyacetone phosphate (or glycerone phosphate) from glycolysis is used by the cytosolic enzyme glycerol-3-phosphate dehydrogenase [NAD(+)] to synthesize sn-glycerol 3-phosphate. Second, the mitochondrial outer membrane enzyme glycerol-3-phosphate acyltransferase esterifies an acyl-group to the sn-1 position of sn-glycerol 3-phosphate to form 1-acyl-sn-glycerol 3-phosphate (lysophosphatidic acid or LPA). Third, the enzyme 1-acyl-sn-glycerol-3-phosphate acyltransferase converts LPA into phosphatidic acid (PA or 1,2-diacyl-sn-glycerol 3-phosphate) by esterifying an acyl-group to the sn-2 position of the glycerol backbone. PA is then transferred to the inner mitochondrial membrane to continue cardiolipin synthesis. Fourth, magnesium-dependent phosphatidate cytidylyltransferase catalyzes the conversion of PA into CDP-diacylglycerol. Fifth, CDP-diacylglycerol--glycerol-3-phosphate 3-phosphatidyltransferase synthesizes phosphatidylglycerophosphate (PGP). Sixth, phosphatidylglycerophosphatase and protein-tyrosine phosphatase dephosphorylates PGP to form phosphatidylglycerol (PG). Last, cardiolipin synthase catalyzes the synthesis of cardiolipin by transferring a phosphatidyl group from a second CDP-diacylglycerol to PG. It requires a divalent metal cation cofactor.